Pathway: beta-Lactam resistance - Enterobacter lignolyticus G5
KEGG pathway kle01501
Organism: Enterobacter lignolyticus G5 (Prokaryotes > Bacteria > Enterobacteria > Pluralibacter)
The steps and any description are KEGG's general ones. This genome's genes are matched to them by orthology.
Class: Human Diseases > Drug resistance: antimicrobial

Interactions and regulation (reference wiring, genes placed by orthology):
- AO703_07895 [ompF]/AO703_09195 [ompF] activates beta-Lactam antibiotics.
- beta-Lactam antibiotics inhibits mrcA, AO703_06465 [mrdA]/AO703_12595 [mrdA], AO703_03695 [ftsI]/AO703_12330 [ftsI] and the complex of AO703_02815 [acrB]/AO703_05365 [acrB] + AO703_02810 [acrA]/AO703_05370 [acrA] + AO703_17975 [tolC]/AO703_14125 [oprM].
- beta-Lactam antibiotics indirectly activates ampG and oppB group (oppB, oppD, AO703_08040 [oppA], AO703_09970 [oppA], AO703_11810 [oppA], AO703_11800 [oppC], AO703_11790 [oppF]).
- oppB group indirectly activates AO703_08785 [nagZ].
- ampG indirectly activates AO703_08785 [nagZ].
- AO703_09980 [ompC]/AO703_13425 [ompC] activates beta-Lactam antibiotics.
- AO703_07405 [ampC] inhibits beta-Lactam antibiotics.

Genes:
- AO703_07895: porin [K09476]
- AO703_09195: hypothetical protein [K09476]
- AO703_09980: hypothetical protein [K09475]
- AO703_13425: hypothetical protein [K09475]
- ampG (AO703_05150): AmpG family muropeptide MFS transporter [K08218]
- AO703_08785: beta-hexosaminidase [K01207; EC 3.2.1.52]
- AO703_07405: class C beta-lactamase [K01467; EC 3.5.2.6]
- AO703_08040: peptide ABC transporter substrate-binding protein [K15580]
- AO703_09970: peptide ABC transporter substrate-binding protein [K15580]
- AO703_11810: peptide ABC transporter substrate-binding protein [K15580]
- oppB (AO703_11805): oligopeptide transporter permease [K15581]
- AO703_11800: peptide ABC transporter permease [K15582]
- oppD (AO703_11795): oligopeptide transporter ATP-binding component [K15583]
- AO703_11790: peptide ABC transporter ATP-binding protein [K10823]
- AO703_02810: multidrug transporter [K03585]
- AO703_05370: multidrug transporter [K03585]
- AO703_02815: multidrug transporter [K18138]
- AO703_05365: multidrug transporter [K18138]
- AO703_14125: multidrug transporter permease [K18139]
- AO703_17975: hypothetical protein [K12340]
- mrcA (AO703_19725): penicillin-binding protein 1A [K05366; EC 2.4.99.28, 3.4.16.4]
- AO703_06465: penicillin-binding protein 2 [K05515; EC 3.4.16.4]
- AO703_12595: penicillin-binding protein [K05515; EC 3.4.16.4]
- AO703_03695: cell division protein FtsI [K03587; EC 3.4.16.4]
- AO703_12330: peptidoglycan synthase [K03587; EC 3.4.16.4]
